AGORA2 Streptococcus pneumoniae PCS8203: Ubiquinone and other terpenoid-quinone biosynthesis
Organism: Streptococcus pneumoniae PCS8203
21 reactions.

reaction | equation | compartment | EC | gene rule | PMID
oxidoreductase | 2-Octaprenyl-3-methyl-6-methoxy-1,4-benzoquinone + NADPH + O2 -> H2O + NADP+ + 2-Octaprenyl-3-methyl-5-hydroxy-6-methoxy-1,4-benzoquinone | cytosol | 1.14.13.- | - | -
3-demethylubiquinone-9 3-o-methyltransferase | S-Adenosyl-L-methionine + 2-Octaprenyl-3-methyl-5-hydroxy-6-methoxy-1,4-benzoquinone <-> S-Adenosyl-L-homocysteine + Ubiquinone-8 | cytosol | 2.1.1.64 | - | -
S-adenosylmethione:2-demthylmenaquinone methyltransferase (menaquinone 7), reversed | S-Adenosyl-L-homocysteine + H+ + Menaquinone 7 -> 2-Demethylmenaquinone 7 + S-Adenosyl-L-methionine | cytosol | 2.1.1.163 | - | -
1,4-dihydroxy-2-naphthoate polyprenyltransferase | 2-Demethylmenaquinone 7 + CO2 + NADH + Diphosphate -> 1,4-Dihydroxy-2-naphthoate + all-trans-Heptaprenyl diphosphate + NAD+ | cytosol | 2.5.1.74 | - | -
1,4-dihydroxy-2-naphthoate octaprenyltransferase | 1,4-Dihydroxy-2-naphthoate + H+ + all-trans-Octaprenyl diphosphate -> 2-Demethylmenaquinol 8 + CO2 + Diphosphate | cytosol | 2.5.1.74 | - | -
S-adenosylmethione:2-demthylmenaquinone methyltransferase (menaquinone 8) | 2-Demethylmenaquinone 8 + S-Adenosyl-L-methionine -> S-Adenosyl-L-homocysteine + H+ + Menaquinone 8 | cytosol | - | - | -
3-Dimethylubiquinonol 3-methyltransferase | 2-Octaprenyl-3-methyl-5-hydroxy-6-methoxy-1,4-benzoquinol + S-Adenosyl-L-methionine -> S-Adenosyl-L-homocysteine + H+ + Ubiquinol-8 | cytosol | 2.1.1.64 | - | -
2-octaprenyl-6-hydroxyphenol methylase | 2-Octaprenyl-6-hydroxyphenol + S-Adenosyl-L-methionine -> 2-Octaprenyl-6-methoxyphenol + S-Adenosyl-L-homocysteine + H+ | cytosol | 2.1.1.222, 2.1.1.64 | - | -
2-octaprenyl-6-methoxyphenol hydroxylase | 2-Octaprenyl-6-methoxyphenol + O2 -> 2-Octaprenyl-6-methoxy-1,4-benzoquinone + H2O | cytosol | 1.14.13.- | - | -
2-octaprenyl-6-methoxyphenol hydroxylase (anaerobic) | 2-Octaprenyl-6-methoxyphenol + 2 ATP + 3 H2O + NAD+ -> 2-Octaprenyl-6-methoxy-1,4-benzoquinol + 2 ADP + 3 H+ + NADH + 2 phosphate | cytosol | 1.14.13.- | - | -
2-Octaprenyl-6-methoxy-benzoquinol methylase | 2-Octaprenyl-6-methoxy-1,4-benzoquinol + S-Adenosyl-L-methionine -> 2-Octaprenyl-3-methyl-6-methoxy- 1,4-benzoquinol + S-Adenosyl-L-homocysteine + H+ | cytosol | 2.1.1.201 | - | -
2-Octaprenyl-3-methyl-6-methoxy-1,4-benzoquinol hydroxylase (anaerobic) | 2-Octaprenyl-3-methyl-6-methoxy- 1,4-benzoquinol + 2 ATP + 3 H2O + NAD+ -> 2-Octaprenyl-3-methyl-5-hydroxy-6-methoxy-1,4-benzoquinol + 2 ADP + 3 H+ + NADH + 2 phosphate | cytosol | 1.14.13.- | - | -
Chorismate pyruvate lyase | chorismate -> 4-hydroxybenzoate + Pyruvate | cytosol | 4.1.3.40 | - | -
Hydroxybenzoate octaprenyltransferase | 4-hydroxybenzoate + all-trans-Octaprenyl diphosphate -> 3-Octaprenyl-4-hydroxybenzoate + Diphosphate | cytosol | 2.5.1.39 | - | -
Octaprenyl-hydroxybenzoate decarboxylase | 3-Octaprenyl-4-hydroxybenzoate + H+ -> 2-Octaprenylphenol + CO2 | cytosol | 4.1.1.- | - | -
2-Octaprenylphenol hydroxylase (anaerobic) | 2-Octaprenylphenol + 2 ATP + 3 H2O + NAD+ -> 2-Octaprenyl-6-hydroxyphenol + 2 ADP + 3 H+ + NADH + 2 phosphate | cytosol | - | - | -
2 succinyl 6 hydroxy 2 4 cyclohexadiene 1 carboxylate synthase | 2-Oxoglutarate + H+ + Isochorismate <-> 2-Succinyl-6-hydroxy-2,4-cyclohexadiene-1-carboxylate + CO2 + Pyruvate | cytosol | 4.2.99.20, 2.2.1.9 | - | -
O-succinylbenzoate-CoA synthase | 2-Succinyl-6-hydroxy-2,4-cyclohexadiene-1-carboxylate -> H2O + o-Succinylbenzoate | cytosol | 4.2.1.- | - | -
o-succinylbenzoate-CoA ligase | ATP + CoA + o-Succinylbenzoate -> AMP + Diphosphate + O-Succinylbenzoyl-CoA | cytosol | 6.2.1.26 | - | -
naphthoate synthase | O-Succinylbenzoyl-CoA -> CoA + 1,4-Dihydroxy-2-naphthoate | cytosol | 4.1.3.36 | - | -
isochorismate synthase | chorismate <-> Isochorismate | cytosol | 5.4.99.6 | - | -